# Biosynthesis of amino acids - Thiothrix lacustris
KEGG pathway tlc01230
Organism: Thiothrix lacustris (Prokaryotes > Bacteria > other Gammaproteobacteria > Thiothrix)
Genes are placed on KEGG's reference pathway by orthology. The organism may not use every step.
Class: Pathway map

This map presents a modular architecture of the biosynthesis pathways of twenty amino acids, which may be viewed as consisting of the core part and its extensions. The core part is the KEGG module for conversion of three-carbon compounds from glyceraldehyde-3P to pyruvate, together with the pathways around serine and glycine. This KEGG module is the most conserved one in the KEGG MODULE database and is found in almost all the completely sequenced genomes. The extensions are the pathways containing the reaction modules RM001, RM033, RM032, and RM002 for biosynthesis of branched-chain amino acids (left) and basic amino acids (bottom), and the pathways for biosynthesis of histidine and aromatic amino acids (top right). It is interesting to note that the so-called essential amino acids that cannot be synthesized in human and other organisms generally appear in these extensions. Furthermore, the bottom extension of basic amino acids appears to be most divergent containing multiple pathways for lysine biosynthesis and multiple gene sets for arginine biosynthesis.

[Valine/isoleucine biosynthesis, pyruvate => valine / 2-oxobutanoate => isoleucine (module M00019, complete in this genome)]
(1) Pyruvate => (S)-2-Acetolactate. (S)-2-Acetolactate + CO2 <=> 2 Pyruvate (R00226, EC 2.2.1.6). Catalysed by acetolactate synthase I/II/III large subunit: ilvB (RCF98_02375), RCF98_15910; acetolactate synthase I/III small subunit: ilvN (RCF98_02370).
(2) (S)-2-Acetolactate <=> 3-Hydroxy-3-methyl-2-oxobutanoic acid (R05071, EC 1.1.1.86). Catalysed by ketol-acid reductoisomerase: ilvC (RCF98_02365).
(3) 3-Hydroxy-3-methyl-2-oxobutanoic acid => (R)-2,3-Dihydroxy-3-methylbutanoate. (R)-2,3-Dihydroxy-3-methylbutanoate + NADP+ <=> 3-Hydroxy-3-methyl-2-oxobutanoic acid + NADPH + H+ (R04440, EC 1.1.1.86). Catalysed by ketol-acid reductoisomerase: ilvC.
* Alternative to steps 2-3: (S)-2-Acetolactate => (R)-2,3-Dihydroxy-3-methylbutanoate. (R)-2,3-Dihydroxy-3-methylbutanoate + NADP+ <=> (S)-2-Acetolactate + NADPH + H+ (R04439, EC 1.1.1.86). Catalysed by ketol-acid reductoisomerase: ilvC.
(4) (R)-2,3-Dihydroxy-3-methylbutanoate => 3-Methyl-2-oxobutanoic acid. (R)-2,3-Dihydroxy-3-methylbutanoate <=> 3-Methyl-2-oxobutanoic acid + H2O (R04441, EC 4.2.1.9). Catalysed by dihydroxy-acid dehydratase: ilvD (RCF98_08435).
(5) 3-Methyl-2-oxobutanoic acid <=> L-Valine. L-Valine + 2-Oxoglutarate <=> 3-Methyl-2-oxobutanoic acid + L-Glutamate (R01214, EC 2.6.1.42). Catalysed by branched-chain amino acid aminotransferase: ilvE (RCF98_04535), RCF98_10375.
(6) New starting compound: 2-Oxobutanoate => (S)-2-Aceto-2-hydroxybutanoate. Pyruvate + 2-Oxobutanoate <=> (S)-2-Aceto-2-hydroxybutanoate + CO2 (R08648, EC 2.2.1.6). Catalysed by acetolactate synthase I/II/III large subunit: ilvB, RCF98_15910; acetolactate synthase I/III small subunit: ilvN.
(7) (S)-2-Aceto-2-hydroxybutanoate <=> (R)-3-Hydroxy-3-methyl-2-oxopentanoate (R05069, EC 1.1.1.86). Catalysed by ketol-acid reductoisomerase: ilvC.
(8) (R)-3-Hydroxy-3-methyl-2-oxopentanoate => (R)-2,3-Dihydroxy-3-methylpentanoate. (R)-2,3-Dihydroxy-3-methylpentanoate + NADP+ <=> (R)-3-Hydroxy-3-methyl-2-oxopentanoate + NADPH + H+ (R05068, EC 1.1.1.86). Catalysed by ketol-acid reductoisomerase: ilvC.
(9) (R)-2,3-Dihydroxy-3-methylpentanoate => (S)-3-Methyl-2-oxopentanoic acid. (R)-2,3-Dihydroxy-3-methylpentanoate <=> (S)-3-Methyl-2-oxopentanoic acid + H2O (R05070, EC 4.2.1.9). Catalysed by dihydroxy-acid dehydratase: ilvD.
(10) (S)-3-Methyl-2-oxopentanoic acid <=> L-Isoleucine. L-Isoleucine + 2-Oxoglutarate <=> (S)-3-Methyl-2-oxopentanoic acid + L-Glutamate (R02199, EC 2.6.1.42). Catalysed by branched-chain amino acid aminotransferase: ilvE, RCF98_10375.

[Lysine biosynthesis, succinyl-DAP pathway, aspartate => lysine (module M00016, complete in this genome)]
(1) L-Aspartate => 4-Phospho-L-aspartate. ATP + L-Aspartate <=> ADP + 4-Phospho-L-aspartate (R00480, EC 2.7.2.4). Catalysed by aspartate kinase: RCF98_02470.
(2) 4-Phospho-L-aspartate => L-Aspartate 4-semialdehyde. L-Aspartate 4-semialdehyde + Orthophosphate + NADP+ <=> 4-Phospho-L-aspartate + NADPH + H+ (R02291, EC 1.2.1.11). Catalysed by aspartate-semialdehyde dehydrogenase: RCF98_03995, asd (RCF98_09885).
(3) L-Aspartate 4-semialdehyde => (2S,4S)-4-Hydroxy-2,3,4,5-tetrahydrodipicolinate. L-Aspartate 4-semialdehyde + Pyruvate <=> (2S,4S)-4-Hydroxy-2,3,4,5-tetrahydrodipicolinate + H2O (R10147, EC 4.3.3.7). Catalysed by 4-hydroxy-tetrahydrodipicolinate synthase: dapA (RCF98_07800).
(4) (2S,4S)-4-Hydroxy-2,3,4,5-tetrahydrodipicolinate => 2,3,4,5-Tetrahydrodipicolinate. 2,3,4,5-Tetrahydrodipicolinate + NAD+ + H2O <=> (2S,4S)-4-Hydroxy-2,3,4,5-tetrahydrodipicolinate + NADH + H+ (R04198, EC 1.17.1.8). Catalysed by 4-hydroxy-tetrahydrodipicolinate reductase: dapB (RCF98_15405). Alternatively: 2,3,4,5-Tetrahydrodipicolinate + NADP+ + H2O <=> (2S,4S)-4-Hydroxy-2,3,4,5-tetrahydrodipicolinate + NADPH + H+ (R04199, EC 1.17.1.8). Catalysed by 4-hydroxy-tetrahydrodipicolinate reductase: dapB.
(5) 2,3,4,5-Tetrahydrodipicolinate => N-Succinyl-2-L-amino-6-oxoheptanedioate. Succinyl-CoA + 2,3,4,5-Tetrahydrodipicolinate + H2O <=> CoA + N-Succinyl-2-L-amino-6-oxoheptanedioate (R04365, EC 2.3.1.117). Catalysed by 2,3,4,5-tetrahydropyridine-2,6-dicarboxylate N-succinyltransferase: dapD (RCF98_15185).
(6) N-Succinyl-2-L-amino-6-oxoheptanedioate => N-Succinyl-LL-2,6-diaminoheptanedioate. N-Succinyl-LL-2,6-diaminoheptanedioate + 2-Oxoglutarate <=> N-Succinyl-2-L-amino-6-oxoheptanedioate + L-Glutamate (R04475, EC 2.6.1.17). Catalysed by acetylornithine/N-succinyldiaminopimelate aminotransferase: RCF98_07855; N-succinyldiaminopimelate aminotransferase: dapC (RCF98_15180).
(7) N-Succinyl-LL-2,6-diaminoheptanedioate => LL-2,6-Diaminoheptanedioate. N-Succinyl-LL-2,6-diaminoheptanedioate + H2O <=> Succinate + LL-2,6-Diaminoheptanedioate (R02734, EC 3.5.1.18). Catalysed by succinyl-diaminopimelate desuccinylase: dapE (RCF98_00695).
(8) LL-2,6-Diaminoheptanedioate <=> meso-2,6-Diaminoheptanedioate (R02735, EC 5.1.1.7). Catalysed by diaminopimelate epimerase: dapF (RCF98_10085).
(9) meso-2,6-Diaminoheptanedioate => L-Lysine. meso-2,6-Diaminoheptanedioate <=> L-Lysine + CO2 (R00451, EC 4.1.1.20). Catalysed by diaminopimelate decarboxylase: lysA (RCF98_12035).

[Histidine biosynthesis, PRPP => histidine (module M00026, complete in this genome)]
(1) 5-Phospho-alpha-D-ribose 1-diphosphate => 1-(5-Phospho-D-ribosyl)-ATP. 1-(5-Phospho-D-ribosyl)-ATP + Diphosphate <=> ATP + 5-Phospho-alpha-D-ribose 1-diphosphate (R01071, EC 2.4.2.17). Catalysed by ATP phosphoribosyltransferase: hisG (RCF98_17255); ATP phosphoribosyltransferase regulatory subunit: RCF98_17390.
(2) 1-(5-Phospho-D-ribosyl)-ATP => Phosphoribosyl-AMP. 1-(5-Phospho-D-ribosyl)-ATP + H2O <=> Phosphoribosyl-AMP + Diphosphate (R04035, EC 3.6.1.31). Catalysed by phosphoribosyl-ATP pyrophosphohydrolase: RCF98_07305.
(3) Phosphoribosyl-AMP => 5-(5-Phospho-D-ribosylaminoformimino)-1-(5-phosphoribosyl)-imidazole-4-carboxamide. Phosphoribosyl-AMP + H2O <=> 5-(5-Phospho-D-ribosylaminoformimino)-1-(5-phosphoribosyl)-imidazole-4-carboxamide (R04037, EC 3.5.4.19). Catalysed by phosphoribosyl-AMP cyclohydrolase: hisI (RCF98_09485).
(4) 5-(5-Phospho-D-ribosylaminoformimino)-1-(5-phosphoribosyl)-imidazole-4-carboxamide <=> N-(5'-Phospho-D-1'-ribulosylformimino)-5-amino-1-(5''-phospho-D-ribosyl)-4-imidazolecarboxamide (R04640, EC 5.3.1.16). Catalysed by phosphoribosylformimino-5-aminoimidazole carboxamide ribotide isomerase: hisA (RCF98_11605).
(5) N-(5'-Phospho-D-1'-ribulosylformimino)-5-amino-1-(5''-phospho-D-ribosyl)-4-imidazolecarboxamide => D-erythro-1-(Imidazol-4-yl)glycerol 3-phosphate. N-(5'-Phospho-D-1'-ribulosylformimino)-5-amino-1-(5''-phospho-D-ribosyl)-4-imidazolecarboxamide + L-Glutamine <=> D-erythro-1-(Imidazol-4-yl)glycerol 3-phosphate + 1-(5'-Phosphoribosyl)-5-amino-4-imidazolecarboxamide + L-Glutamate (R04558, EC 4.3.2.10). Catalysed by imidazole glycerol-phosphate synthase subunit HisF: hisF (RCF98_07295); imidazole glycerol-phosphate synthase subunit HisH: hisH (RCF98_08120).
(6) D-erythro-1-(Imidazol-4-yl)glycerol 3-phosphate => 3-(Imidazol-4-yl)-2-oxopropyl phosphate. D-erythro-1-(Imidazol-4-yl)glycerol 3-phosphate <=> 3-(Imidazol-4-yl)-2-oxopropyl phosphate + H2O (R03457, EC 4.2.1.19). Catalysed by imidazoleglycerol-phosphate dehydratase: hisB (RCF98_08115).
(7) 3-(Imidazol-4-yl)-2-oxopropyl phosphate => L-Histidinol phosphate. L-Histidinol phosphate + 2-Oxoglutarate <=> 3-(Imidazol-4-yl)-2-oxopropyl phosphate + L-Glutamate (R03243, EC 2.6.1.9). Catalysed by histidinol-phosphate aminotransferase: hisC (RCF98_00930), hisC (RCF98_01985).
(8) L-Histidinol phosphate => L-Histidinol. L-Histidinol phosphate + H2O <=> L-Histidinol + Orthophosphate (R03013, EC 3.1.3.15). Catalysed by histidinol-phosphatase: RCF98_12735.
(9) L-Histidinol => L-Histidinal. L-Histidinol + NAD+ <=> L-Histidinal + NADH + H+ (R03012, EC 1.1.1.23). Catalysed by histidinol dehydrogenase: hisD (RCF98_17245).
(10) L-Histidinal => L-Histidine. L-Histidinal + H2O + NAD+ <=> L-Histidine + NADH + H+ (R01163, EC 1.1.1.23). Catalysed by histidinol dehydrogenase: hisD.

[Shikimate pathway, phosphoenolpyruvate + erythrose-4P => chorismate (module M00022, complete in this genome)]
(1) Phosphoenolpyruvate + D-Erythrose 4-phosphate => 2-Dehydro-3-deoxy-D-arabino-heptonate 7-phosphate. Phosphoenolpyruvate + D-Erythrose 4-phosphate + H2O <=> 2-Dehydro-3-deoxy-D-arabino-heptonate 7-phosphate + Orthophosphate (R01826, EC 2.5.1.54). Catalysed by 3-deoxy-7-phosphoheptulonate synthase: aroG (RCF98_17250).
(2) 2-Dehydro-3-deoxy-D-arabino-heptonate 7-phosphate => 3-Dehydroquinate. 2-Dehydro-3-deoxy-D-arabino-heptonate 7-phosphate <=> 3-Dehydroquinate + Orthophosphate (R03083, EC 4.2.3.4). Catalysed by 3-dehydroquinate synthase: aroB (RCF98_03640).
(3) 3-Dehydroquinate => 3-Dehydroshikimate. 3-Dehydroquinate <=> 3-Dehydroshikimate + H2O (R03084, EC 4.2.1.10). Catalysed by 3-dehydroquinate dehydratase II: aroQ (RCF98_00740).
(4) 3-Dehydroshikimate => Shikimate. Shikimate + NADP+ <=> 3-Dehydroshikimate + NADPH + H+ (R02413, EC 1.1.1.25). Catalysed by shikimate dehydrogenase: aroE (RCF98_00995).
(5) Shikimate => Shikimate 3-phosphate. ATP + Shikimate <=> ADP + Shikimate 3-phosphate (R02412, EC 2.7.1.71). Catalysed by shikimate kinase: RCF98_03635.
(6) Shikimate 3-phosphate => 5-O-(1-Carboxyvinyl)-3-phosphoshikimate. Phosphoenolpyruvate + Shikimate 3-phosphate <=> Orthophosphate + 5-O-(1-Carboxyvinyl)-3-phosphoshikimate (R03460, EC 2.5.1.19). Catalysed by 3-phosphoshikimate 1-carboxyvinyltransferase: aroA (RCF98_00915).
(7) 5-O-(1-Carboxyvinyl)-3-phosphoshikimate => Chorismate. 5-O-(1-Carboxyvinyl)-3-phosphoshikimate <=> Chorismate + Orthophosphate (R01714, EC 4.2.3.5). Catalysed by chorismate synthase: aroC (RCF98_13085).

[Tryptophan biosynthesis, chorismate => tryptophan (module M00023, complete in this genome)]
(1) Chorismate => Anthranilate. Chorismate + Ammonia <=> Anthranilate + Pyruvate + H2O (R00985, EC 4.1.3.27). Catalysed by anthranilate synthase component I: trpE (RCF98_01620); anthranilate synthase component II: RCF98_01625. Alternatively: Chorismate + L-Glutamine <=> Anthranilate + Pyruvate + L-Glutamate (R00986, EC 4.1.3.27). Catalysed by anthranilate synthase component I: trpE; anthranilate synthase component II: RCF98_01625.
(2) Anthranilate => N-(5-Phospho-D-ribosyl)anthranilate. N-(5-Phospho-D-ribosyl)anthranilate + Diphosphate <=> Anthranilate + 5-Phospho-alpha-D-ribose 1-diphosphate (R01073, EC 2.4.2.18). Catalysed by anthranilate phosphoribosyltransferase: trpD (RCF98_16235).
(3) N-(5-Phospho-D-ribosyl)anthranilate <=> 1-(2-Carboxyphenylamino)-1-deoxy-D-ribulose 5-phosphate (R03509, EC 5.3.1.24). Catalysed by phosphoribosylanthranilate isomerase: RCF98_04950.
(4) 1-(2-Carboxyphenylamino)-1-deoxy-D-ribulose 5-phosphate => Indoleglycerol phosphate. 1-(2-Carboxyphenylamino)-1-deoxy-D-ribulose 5-phosphate <=> Indoleglycerol phosphate + CO2 + H2O (R03508, EC 4.1.1.48). Catalysed by indole-3-glycerol phosphate synthase: trpC (RCF98_16240).
(5) Indoleglycerol phosphate => L-Tryptophan. L-Serine + Indoleglycerol phosphate <=> L-Tryptophan + D-Glyceraldehyde 3-phosphate + H2O (R02722, EC 4.2.1.20). Catalysed by tryptophan synthase alpha chain: trpA (RCF98_04890); tryptophan synthase beta chain: trpB (RCF98_04895).

[Glycolysis, core module involving three-carbon compounds (module M00002, complete in this genome)]
(1) Glycerone phosphate <=> D-Glyceraldehyde 3-phosphate. D-Glyceraldehyde 3-phosphate <=> Glycerone phosphate (R01015, EC 5.3.1.1). Catalysed by triosephosphate isomerase (TIM): tpiA (RCF98_13495).
(2) D-Glyceraldehyde 3-phosphate <=> 3-Phospho-D-glyceroyl phosphate. D-Glyceraldehyde 3-phosphate + Orthophosphate + NAD+ <=> 3-Phospho-D-glyceroyl phosphate + NADH + H+ (R01061, EC 1.2.1.12). Catalysed by glyceraldehyde 3-phosphate dehydrogenase (phosphorylating): gap (RCF98_07520).
(3) 3-Phospho-D-glyceroyl phosphate <=> 3-Phospho-D-glycerate. ATP + 3-Phospho-D-glycerate <=> ADP + 3-Phospho-D-glyceroyl phosphate (R01512, EC 2.7.2.3). Catalysed by phosphoglycerate kinase: RCF98_07515.
(4) 3-Phospho-D-glycerate <=> 2-Phospho-D-glycerate. 2-Phospho-D-glycerate <=> 3-Phospho-D-glycerate (R01518, EC 5.4.2.12). Catalysed by 2,3-bisphosphoglycerate-independent phosphoglycerate mutase: gpmI (RCF98_07325).
(5) 2-Phospho-D-glycerate <=> Phosphoenolpyruvate. 2-Phospho-D-glycerate <=> Phosphoenolpyruvate + H2O (R00658, EC 4.2.1.11). Catalysed by enolase 1/2/3: eno (RCF98_14625).
(6) Phosphoenolpyruvate => Pyruvate. ATP + Pyruvate <=> ADP + Phosphoenolpyruvate (R00200, EC 2.7.1.40). Catalysed by pyruvate kinase: pyk (RCF98_07510), RCF98_14880.

[Threonine biosynthesis, aspartate => homoserine => threonine (module M00018, complete in this genome)]
(1) L-Aspartate => 4-Phospho-L-aspartate. Reaction R00480 (RCF98_02470), as in step 1 of module M00016.
(2) 4-Phospho-L-aspartate => L-Aspartate 4-semialdehyde. Reaction R02291 (RCF98_03995, asd), as in step 2 of module M00016.
(3) L-Aspartate 4-semialdehyde => L-Homoserine. L-Homoserine + NAD+ <=> L-Aspartate 4-semialdehyde + NADH + H+ (R01773, EC 1.1.1.3). Catalysed by homoserine dehydrogenase: RCF98_16375. Alternatively: L-Homoserine + NADP+ <=> L-Aspartate 4-semialdehyde + NADPH + H+ (R01775, EC 1.1.1.3). Catalysed by homoserine dehydrogenase: RCF98_16375.
(4) L-Homoserine => O-Phospho-L-homoserine. ATP + L-Homoserine <=> ADP + O-Phospho-L-homoserine (R01771, EC 2.7.1.39). Catalysed by homoserine kinase type II: RCF98_05675.
(5) O-Phospho-L-homoserine => L-Threonine. O-Phospho-L-homoserine + H2O <=> L-Threonine + Orthophosphate (R01466, EC 4.2.3.1). Catalysed by threonine synthase: thrC (RCF98_16380).

[Ornithine biosynthesis, glutamate => ornithine (module M00028, complete in this genome)]
(1) L-Glutamate => N-Acetyl-L-glutamate. Acetyl-CoA + L-Glutamate <=> CoA + N-Acetyl-L-glutamate (R00259, EC 2.3.1.1). Catalysed by glutamate N-acetyltransferase / amino-acid N-acetyltransferase: argJ (RCF98_12970); amino-acid N-acetyltransferase: argA (RCF98_06195).
(2) N-Acetyl-L-glutamate => N-Acetyl-L-glutamate 5-phosphate. ATP + N-Acetyl-L-glutamate <=> ADP + N-Acetyl-L-glutamate 5-phosphate (R02649, EC 2.7.2.8). Catalysed by acetylglutamate kinase: argB (RCF98_01150).
(3) N-Acetyl-L-glutamate 5-phosphate => N-Acetyl-L-glutamate 5-semialdehyde. N-Acetyl-L-glutamate 5-semialdehyde + Orthophosphate + NADP+ <=> N-Acetyl-L-glutamate 5-phosphate + NADPH + H+ (R03443, EC 1.2.1.38). Catalysed by N-acetyl-gamma-glutamyl-phosphate reductase: argC (RCF98_12755).
(4) N-Acetyl-L-glutamate 5-semialdehyde => N-Acetylornithine. N-Acetylornithine + 2-Oxoglutarate <=> N-Acetyl-L-glutamate 5-semialdehyde + L-Glutamate (R02283, EC 2.6.1.11). Catalysed by acetylornithine/N-succinyldiaminopimelate aminotransferase: RCF98_07855.
(5) N-Acetylornithine => L-Ornithine. N-Acetylornithine + L-Glutamate <=> L-Ornithine + N-Acetyl-L-glutamate (R02282, EC 2.3.1.35). Catalysed by glutamate N-acetyltransferase / amino-acid N-acetyltransferase: argJ.

[Pentose phosphate pathway, non-oxidative phase, fructose-6P => ribose-5P (module M00007, complete in this genome)]
(1) D-Fructose 6-phosphate + D-Glyceraldehyde 3-phosphate <=> D-Erythrose 4-phosphate + D-Xylulose 5-phosphate (R01067, EC 2.2.1.1). Catalysed by transketolase: tkt (RCF98_07525).
(2) D-Erythrose 4-phosphate + D-Fructose 6-phosphate <=> Sedoheptulose 7-phosphate + D-Glyceraldehyde 3-phosphate. Sedoheptulose 7-phosphate + D-Glyceraldehyde 3-phosphate <=> D-Erythrose 4-phosphate + D-Fructose 6-phosphate (R08575, EC 2.2.1.2). Catalysed by transaldolase: tal (RCF98_11770).
(3) Sedoheptulose 7-phosphate + D-Glyceraldehyde 3-phosphate <=> D-Ribose 5-phosphate + D-Xylulose 5-phosphate (R01641, EC 2.2.1.1). Catalysed by transketolase: tkt.
(4) D-Xylulose 5-phosphate <=> D-Ribulose 5-phosphate. D-Ribulose 5-phosphate <=> D-Xylulose 5-phosphate (R01529, EC 5.1.3.1). Catalysed by ribulose-phosphate 3-epimerase: rpe (RCF98_01610).
(5) D-Ribulose 5-phosphate <=> D-Ribose 5-phosphate. D-Ribose 5-phosphate <=> D-Ribulose 5-phosphate (R01056, EC 5.3.1.6). Catalysed by ribose 5-phosphate isomerase A: rpiA (RCF98_05265).

[Citrate cycle, first carbon oxidation, oxaloacetate => 2-oxoglutarate (module M00010, complete in this genome)]
(1) Oxaloacetate + Acetyl-CoA => Citrate. Citrate + CoA <=> Acetyl-CoA + H2O + Oxaloacetate (R00351, EC 2.3.3.1, 2.3.3.5). Catalysed by citrate synthase: RCF98_15465; 2-methylcitrate synthase: prpC (RCF98_01490).
(2) Citrate => Isocitrate. Citrate <=> cis-Aconitate + H2O (R01325, EC 4.2.1.3). Catalysed by aconitate hydratase 2 / 2-methylisocitrate dehydratase: acnB (RCF98_15470). Then: Isocitrate <=> cis-Aconitate + H2O (R01900, EC 4.2.1.3). Catalysed by aconitate hydratase 2 / 2-methylisocitrate dehydratase: acnB. Alternatively: Citrate <=> Isocitrate (R01324, EC 4.2.1.3). Catalysed by aconitate hydratase 2 / 2-methylisocitrate dehydratase: acnB.
(3) Isocitrate => 2-Oxoglutarate. Isocitrate + NADP+ <=> Oxalosuccinate + NADPH + H+ (R01899, EC 1.1.1.42). Catalysed by isocitrate dehydrogenase: icd (RCF98_00020), RCF98_01825, RCF98_06210. Then: Oxalosuccinate <=> 2-Oxoglutarate + CO2 (R00268, EC 1.1.1.42). Catalysed by isocitrate dehydrogenase: icd, RCF98_01825, RCF98_06210. Alternatively: Isocitrate + NADP+ <=> 2-Oxoglutarate + CO2 + NADPH + H+ (R00267, EC 1.1.1.42). Catalysed by isocitrate dehydrogenase: icd, RCF98_01825, RCF98_06210.

[Proline biosynthesis, glutamate => proline (module M00015, complete in this genome)]
(1) L-Glutamate => L-Glutamyl 5-phosphate. ATP + L-Glutamate <=> ADP + L-Glutamyl 5-phosphate (R00239, EC 2.7.2.11). Catalysed by glutamate 5-kinase: proB (RCF98_10360).
(2) L-Glutamyl 5-phosphate => L-Glutamate 5-semialdehyde. L-Glutamate 5-semialdehyde + Orthophosphate + NADP+ <=> L-Glutamyl 5-phosphate + NADPH + H+ (R03313, EC 1.2.1.41). Catalysed by glutamate-5-semialdehyde dehydrogenase: RCF98_16190.
(3) L-Glutamate 5-semialdehyde => (S)-1-Pyrroline-5-carboxylate. L-Glutamate 5-semialdehyde <=> (S)-1-Pyrroline-5-carboxylate + H2O (R03314). Non-enzymatic.
(4) (S)-1-Pyrroline-5-carboxylate => L-Proline. L-Proline + NADP+ <=> (S)-1-Pyrroline-5-carboxylate + NADPH + H+ (R01251, EC 1.5.1.2). Catalysed by pyrroline-5-carboxylate reductase: proC (RCF98_10490).

[Arginine biosynthesis, ornithine => arginine (module M00844, complete in this genome)]
(1) Carbamoyl phosphate + L-Ornithine => L-Citrulline. Carbamoyl phosphate + L-Ornithine <=> Orthophosphate + L-Citrulline (R01398, EC 2.1.3.3). Catalysed by ornithine carbamoyltransferase: argF (RCF98_07850).
(2) L-Citrulline + L-Aspartate => N-(L-Arginino)succinate. ATP + L-Citrulline + L-Aspartate <=> AMP + Diphosphate + N-(L-Arginino)succinate (R01954, EC 6.3.4.5). Catalysed by argininosuccinate synthase: RCF98_02190.
(3) N-(L-Arginino)succinate => L-Arginine + Fumarate. N-(L-Arginino)succinate <=> Fumarate + L-Arginine (R01086, EC 4.3.2.1). Catalysed by argininosuccinate lyase: argH (RCF98_10995).

[Methionine biosynthesis, aspartate => homoserine => methionine (module M00017, partly present)]
(1) L-Aspartate => 4-Phospho-L-aspartate. Reaction R00480 (RCF98_02470), as in step 1 of module M00016.
(2) 4-Phospho-L-aspartate => L-Aspartate 4-semialdehyde. Reaction R02291 (RCF98_03995, asd), as in step 2 of module M00016.
(3) L-Aspartate 4-semialdehyde => L-Homoserine. Reaction R01773 (RCF98_16375), as in step 3 of module M00018. Alternatively: Reaction R01775 (RCF98_16375), as in step 3 of module M00018.
(4) L-Homoserine => O-Succinyl-L-homoserine. Succinyl-CoA + L-Homoserine <=> CoA + O-Succinyl-L-homoserine (R01777, EC 2.3.1.46). Catalysed by homoserine O-succinyltransferase/O-acetyltransferase: RCF98_00850.
(5) O-Succinyl-L-homoserine => L-Cystathionine. Reaction R03260. No gene is listed for this step.
(6) From the product of step 3: L-Homoserine => O-Phospho-L-homoserine. Reaction R01771 (RCF98_05675), as in step 4 of module M00018.
(7) O-Phospho-L-homoserine => L-Cystathionine. Reaction R13363. No gene is listed for this step.
(8) L-Cystathionine => L-Homocysteine. Reaction R01286. No gene is listed for this step.
(9) L-Homocysteine => L-Methionine. 5-Methyltetrahydrofolate + L-Homocysteine <=> Tetrahydrofolate + L-Methionine (R00946, EC 2.1.1.13). Catalysed by 5-methyltetrahydrofolate--homocysteine methyltransferase: metH (RCF98_17305).

[Tyrosine biosynthesis, chorismate => HPP => tyrosine (module M00025, partly present)]
(1) Chorismate <=> Prephenate (R01715, EC 5.4.99.5). Catalysed by chorismate mutase / prephenate dehydratase: pheA (RCF98_17005).
(2) Prephenate => 3-(4-Hydroxyphenyl)pyruvate. Prephenate + NAD+ <=> 3-(4-Hydroxyphenyl)pyruvate + CO2 + NADH + H+ (R01728, EC 1.3.1.12). Catalysed by prephenate dehydrogenase: RCF98_00925.
(3) 3-(4-Hydroxyphenyl)pyruvate => L-Tyrosine. L-Tyrosine + 2-Oxoglutarate <=> 3-(4-Hydroxyphenyl)pyruvate + L-Glutamate (R00734, EC 2.6.1.1, 2.6.1.9). Catalysed by aspartate aminotransferase: RCF98_01065; histidinol-phosphate aminotransferase: hisC.

[Isoleucine biosynthesis, pyruvate => 2-oxobutanoate (module M00535, partly present)]
(1) Pyruvate => (R)-2-Methylmalate. Reaction R07399. No gene is listed for this step.
(2) (R)-2-Methylmalate => 2-Methylmaleate. (R)-2-Methylmalate <=> 2-Methylmaleate + H2O (R03896, EC 4.2.1.35). Catalysed by 3-isopropylmalate/(R)-2-methylmalate dehydratase large subunit: leuC (RCF98_04010); 3-isopropylmalate/(R)-2-methylmalate dehydratase small subunit: leuD (RCF98_04005).
(3) 2-Methylmaleate => D-erythro-3-Methylmalate. 2-Methylmaleate + H2O <=> D-erythro-3-Methylmalate (R03898, EC 4.2.1.35). Catalysed by 3-isopropylmalate/(R)-2-methylmalate dehydratase large subunit: leuC; 3-isopropylmalate/(R)-2-methylmalate dehydratase small subunit: leuD.
(4) D-erythro-3-Methylmalate => 2-Oxobutanoate. 2-Oxobutanoate + CO2 + NADH + H+ <=> D-erythro-3-Methylmalate + NAD+ (R00994, EC 1.1.1.85). Catalysed by 3-isopropylmalate dehydrogenase: leuB (RCF98_04000).

[Formaldehyde assimilation, ribulose monophosphate pathway (module M00345, partly present)]
(1) D-Ribulose 5-phosphate + Formaldehyde <=> D-arabino-Hex-3-ulose 6-phosphate. Reaction R05338. No gene is listed for this step.
(2) D-arabino-Hex-3-ulose 6-phosphate <=> D-Fructose 6-phosphate. Reaction R05339. No gene is listed for this step.
(3) D-Fructose 6-phosphate <=> D-Fructose 1,6-bisphosphate. ATP + D-Fructose 6-phosphate <=> ADP + D-Fructose 1,6-bisphosphate (R00756, EC 2.7.1.11). Catalysed by ATP-dependent phosphofructokinase / diphosphate-dependent phosphofructokinase: RCF98_10710.
(4) D-Fructose 1,6-bisphosphate <=> D-Glyceraldehyde 3-phosphate. D-Fructose 1,6-bisphosphate <=> Glycerone phosphate + D-Glyceraldehyde 3-phosphate (R01068, EC 4.1.2.13). Catalysed by fructose-bisphosphate aldolase, class I: RCF98_14190; fructose-bisphosphate aldolase, class II: fba (RCF98_07505).

[Further reactions]
* L-Threonine => 2-Oxobutanoate. L-Threonine <=> 2-Oxobutanoate + Ammonia (R00996, EC 4.3.1.19). Catalysed by threonine dehydratase: ilvA (RCF98_05270).
* L-Methionine => S-Adenosyl-L-methionine. Orthophosphate + Diphosphate + S-Adenosyl-L-methionine <=> ATP + L-Methionine + H2O (R00177, EC 2.5.1.6). Catalysed by S-adenosylmethionine synthetase: metK (RCF98_07530).
* 3-Phosphonooxypyruvate <=> O-Phospho-L-serine. O-Phospho-L-serine + 2-Oxoglutarate <=> 3-Phosphonooxypyruvate + L-Glutamate (R04173, EC 2.6.1.52). Catalysed by phosphoserine aminotransferase: serC (RCF98_17000).
* Prephenate => Phenylpyruvate. Prephenate <=> Phenylpyruvate + H2O + CO2 (R01373, EC 4.2.1.51). Catalysed by chorismate mutase / prephenate dehydratase: pheA.
* Phenylpyruvate => L-Phenylalanine. L-Phenylalanine + 2-Oxoglutarate <=> Phenylpyruvate + L-Glutamate (R00694, EC 2.6.1.1, 2.6.1.9). Catalysed by aspartate aminotransferase: RCF98_01065; histidinol-phosphate aminotransferase: hisC.
* L-Arogenate => L-Phenylalanine. L-Arogenate <=> L-Phenylalanine + H2O + CO2 (R00691, EC 4.2.1.51). Catalysed by chorismate mutase / prephenate dehydratase: pheA.
* L-Serine => O-Acetyl-L-serine. L-Serine + Acetyl-CoA <=> O-Acetyl-L-serine + CoA (R00586, EC 2.3.1.30). Catalysed by serine O-acetyltransferase: cysE (RCF98_04215).
* D-Ribose 5-phosphate => 5-Phospho-alpha-D-ribose 1-diphosphate. ATP + D-Ribose 5-phosphate <=> AMP + 5-Phospho-alpha-D-ribose 1-diphosphate (R01049, EC 2.7.6.1). Catalysed by ribose-phosphate pyrophosphokinase: RCF98_01865.
* Pyruvate => Oxaloacetate. ATP + Pyruvate + HCO3- <=> ADP + Orthophosphate + Oxaloacetate (R00344, EC 6.4.1.1). Catalysed by pyruvate carboxylase: RCF98_16255.
* 3-Methyl-2-oxobutanoic acid => alpha-Isopropylmalate. alpha-Isopropylmalate + CoA <=> Acetyl-CoA + 3-Methyl-2-oxobutanoic acid + H2O (R01213, EC 2.3.3.13). Catalysed by 2-isopropylmalate synthase: leuA (RCF98_07140), RCF98_15070.
* alpha-Isopropylmalate => (2R,3S)-3-Isopropylmalate. (2R,3S)-3-Isopropylmalate <=> alpha-Isopropylmalate (R10170, EC 4.2.1.33). Catalysed by 3-isopropylmalate/(R)-2-methylmalate dehydratase large subunit: leuC; 3-isopropylmalate/(R)-2-methylmalate dehydratase small subunit: leuD.
* (2R,3S)-3-Isopropylmalate => 4-Methyl-2-oxopentanoate. (2R,3S)-3-Isopropylmalate + NAD+ <=> 4-Methyl-2-oxopentanoate + CO2 + NADH + H+ (R10052, EC 1.1.1.85). Catalysed by 3-isopropylmalate dehydrogenase: leuB.
* L-Aspartate <=> Oxaloacetate. L-Aspartate + 2-Oxoglutarate <=> Oxaloacetate + L-Glutamate (R00355, EC 2.6.1.1). Catalysed by aspartate aminotransferase: RCF98_01065.
* L-Aspartate => L-Asparagine. ATP + L-Aspartate + L-Glutamine + H2O <=> AMP + Diphosphate + L-Asparagine + L-Glutamate (R00578, EC 6.3.5.4). Catalysed by asparagine synthase (glutamine-hydrolysing): RCF98_07900, asnB (RCF98_15040).
* L-Glutamate => L-Glutamine. ATP + L-Glutamate + Ammonia <=> ADP + Orthophosphate + L-Glutamine (R00253, EC 6.3.1.2). Catalysed by glutamine synthetase: RCF98_05685, glnA (RCF98_05690).
* L-Glutamine => L-Glutamate. 2 L-Glutamate + NADP+ <=> L-Glutamine + 2-Oxoglutarate + NADPH + H+ (R00114, EC 1.4.1.13). Catalysed by glutamate synthase (NADPH) large chain: gltB (RCF98_16420); glutamate synthase (NADPH) small chain: RCF98_16415.
* Glycine <=> L-Serine. 5,10-Methylenetetrahydrofolate + Glycine + H2O <=> Tetrahydrofolate + L-Serine (R00945, EC 2.1.2.1). Catalysed by glycine hydroxymethyltransferase: glyA (RCF98_16040).
* L-Serine => Pyruvate. L-Serine <=> Pyruvate + Ammonia (R00220, EC 4.3.1.19). Catalysed by threonine dehydratase: ilvA.
* (S)-1-Pyrroline-5-carboxylate => L-Proline. L-Proline + NAD+ <=> (S)-1-Pyrroline-5-carboxylate + NADH + H+ (R01248, EC 1.5.1.2). Catalysed by pyrroline-5-carboxylate reductase: proC.
* O-Acetyl-L-serine => S-Sulfo-L-cysteine. O-Acetyl-L-serine + Thiosulfate <=> S-Sulfo-L-cysteine + Acetate (R03132, EC 2.5.1.144). Catalysed by S-sulfo-L-cysteine synthase (O-acetyl-L-serine-dependent): cysM (RCF98_14555).
* L-Histidinol => L-Histidine. L-Histidinol + 2 NAD+ + H2O <=> L-Histidine + 2 NADH + 2 H+ (R01158, EC 1.1.1.23). Catalysed by histidinol dehydrogenase: hisD.
* L-Leucine <=> 4-Methyl-2-oxopentanoate. L-Leucine + 2-Oxoglutarate <=> 4-Methyl-2-oxopentanoate + L-Glutamate (R01090, EC 2.6.1.42). Catalysed by branched-chain amino acid aminotransferase: ilvE, RCF98_10375.

[Modules complete in this genome]
* Valine/isoleucine biosynthesis, pyruvate => valine / 2-oxobutanoate => isoleucine (M00019)
* Shikimate pathway, phosphoenolpyruvate + erythrose-4P => chorismate (M00022)
* Tryptophan biosynthesis, chorismate => tryptophan (M00023)
* Histidine biosynthesis, PRPP => histidine (M00026)
* Ornithine biosynthesis, glutamate => ornithine (M00028)
* Citrate cycle, first carbon oxidation, oxaloacetate => 2-oxoglutarate (M00010)
* Glycolysis, core module involving three-carbon compounds (M00002)
* PRPP biosynthesis, ribose-5P => PRPP (M00005)
* Pentose phosphate pathway, non-oxidative phase, fructose-6P => ribose-5P (M00007)
* Proline biosynthesis, glutamate => proline (M00015)
* Lysine biosynthesis, succinyl-DAP pathway, aspartate => lysine (M00016)
* Threonine biosynthesis, aspartate => homoserine => threonine (M00018)
* Isoleucine biosynthesis, threonine => 2-oxobutanoate => isoleucine (M00570)
* Leucine biosynthesis, 2-oxoisovalerate => 2-oxoisocaproate (M00432)
* Arginine biosynthesis, ornithine => arginine (M00844)
